218496.4 (emmamglass/ProbioticsAndWomensHealth): Pantothenate and CoA biosynthesis
Organism: Tropheryma whipplei TW08/27
11 reactions and 9 genes.
The model file names no subsystems; reactions are grouped by the subsystem or pathway that their identifiers have in BiGG, VMH, KEGG or MetaCyc, so a group may be only a fragment of its pathway.
Gene identifiers with a prefix, such as tws:TW567, appear to be sequence matches in KEGG and can belong to other species.

1. Acetolactate Synthase, EC 2.2.1.6
   2 Pyruvate + H+ -> ALCTT + CO2  (cytosol)
   Genes: tws:TW567 or tws:TW566

2. 2,3-Dihydroxy-3-Methylbutanoate:Nadp+ Oxidoreductase (Isomerizing), EC 1.1.1.86
   NADPH + H+ + ALCTT <-> 2,3-Dihydroxy-isovalerate + NADP  (cytosol)
   Genes: tws:TW565

3. 2,3-Dihydroxy-3-methylbutanoate hydro-lyase, EC 4.2.1.9
   2,3-Dihydroxy-isovalerate -> H2O + 3-Methyl-2-oxobutanoate  (cytosol)
   Genes: tws:TW568

4. 3-CH3-2-OXOBUTANOATE-OH-CH3-XFER-RXN, EC 2.1.2.11
   3-Methyl-2-oxobutanoate + H2O + 5-10-Methylenetetrahydrofolate <-> 2-Dehydropantoate + Tetrahydrofolate  (cytosol)
   Genes: tws:TW510

5. ATP:pantothenate 4'-phosphotransferase, EC 2.7.1.33, 2.7.1.34
   Pantetheine + ATP <-> Phosphopantetheine + ADP + H+  (cytosol)
   Genes: tws:TW156

6. Pantetheine-Phosphate Adenylyltransferase, EC 2.7.7.3
   Phosphopantetheine + ATP -> Dephospho-CoA + PPi  (cytosol)
   Genes: twh:TWT_565

7. Dephospho-Coa Kinase, EC 2.7.1.24
   ATP + Dephospho-CoA -> ADP + CoA + H+  (cytosol)
   Genes: tws:TW478

8. ATP:pantothenate 4'-phosphotransferase, EC 2.7.1.33
   PAN + ATP <-> 4-phosphopantothenate + ADP + H+  (cytosol)
   Genes: tws:TW156

9. (R)-4'-Phosphopantothenate:L-Cysteine Ligase, EC 6.3.2.5
   4-phosphopantothenate + CTP + L-Cysteine -> PPi + CMP + 2 H+ + (R)-4'-Phosphopantothenoyl-L-cysteine  (cytosol)
   Genes: tws:TW408

10. ATP:pantothenate 4'-phosphotransferase, EC 2.7.1.33
   N-Pantothenoylcysteine + ATP <-> (R)-4'-Phosphopantothenoyl-L-cysteine + ADP + H+  (cytosol)
   Genes: tws:TW156

11. N-[(R)-4'-Phosphopantothenoyl]-L-cysteine carboxy-lyase, EC 4.1.1.36
   (R)-4'-Phosphopantothenoyl-L-cysteine + H+ -> CO2 + Phosphopantetheine  (cytosol)
   Genes: tws:TW408

Genes: tws:TW567, tws:TW566, twh:TWT_565, tws:TW478, tws:TW510, tws:TW565, tws:TW156, tws:TW568, tws:TW408